Reactions with no subsystem in an organism or community that the file does not name (part 8 of 115)
Subsystem of modelKMX_Insulin (edkerk/pcSecYeastSpecies), a genome-scale metabolic model of an organism or community that the file does not name. It holds 17127 reactions and 738 genes.

1404. 3-Methoxy-4-hydroxyphenylacetaldehyde:NADP+ oxidoreductase (r_0792_4_rvs)
   H+ + NADPH + homovanillate -> H2O + NADP(+) + 3-methoxy-4-hydroxyphenylacetaldehyde  (cytoplasm)
   Genes: KLMA_10742

1405. 3-Methoxy-4-hydroxyphenylacetaldehyde:NADP+ oxidoreductase (r_0792_5_fwd)
   H2O + NADP(+) + 3-methoxy-4-hydroxyphenylacetaldehyde -> H+ + NADPH + homovanillate  (cytoplasm)
   Genes: KLMA_20672

1406. 3-Methoxy-4-hydroxyphenylacetaldehyde:NADP+ oxidoreductase (r_0792_5_rvs)
   H+ + NADPH + homovanillate -> H2O + NADP(+) + 3-methoxy-4-hydroxyphenylacetaldehyde  (cytoplasm)
   Genes: KLMA_20672

1407. 3-Methoxy-4-hydroxyphenylglycolaldehyde:NADP+ oxidoreductase (r_0796_1_fwd)
   H2O + NADP(+) + 3-methoxy-4-hydroxyphenylglycolaldehyde -> H+ + NADPH + 3-methoxy-4-hydroxymandelate  (cytoplasm)
   Genes: KLMA_20673

1408. 3-Methoxy-4-hydroxyphenylglycolaldehyde:NAD+ oxidoreductase (r_0794_1_rvs)
   H+ + NADH + 3-methoxy-4-hydroxymandelate -> H2O + NAD + 3-methoxy-4-hydroxyphenylglycolaldehyde  (cytoplasm)
   Genes: KLMA_20673

1409. 3-Methoxy-4-hydroxyphenylglycolaldehyde:NAD+ oxidoreductase (r_0794_1_fwd)
   H2O + NAD + 3-methoxy-4-hydroxyphenylglycolaldehyde -> H+ + NADH + 3-methoxy-4-hydroxymandelate  (cytoplasm)
   Genes: KLMA_20673

1410. 3-Methoxy-4-hydroxyphenylglycolaldehyde:NAD+ oxidoreductase (r_0794_2_rvs)
   H+ + NADH + 3-methoxy-4-hydroxymandelate -> H2O + NAD + 3-methoxy-4-hydroxyphenylglycolaldehyde  (cytoplasm)
   Genes: KLMA_50012

1411. 3-Methoxy-4-hydroxyphenylglycolaldehyde:NAD+ oxidoreductase (r_0794_2_fwd)
   H2O + NAD + 3-methoxy-4-hydroxyphenylglycolaldehyde -> H+ + NADH + 3-methoxy-4-hydroxymandelate  (cytoplasm)
   Genes: KLMA_50012

1412. 3-Methoxy-4-hydroxyphenylglycolaldehyde:NAD+ oxidoreductase (r_0794_3_rvs)
   H+ + NADH + 3-methoxy-4-hydroxymandelate -> H2O + NAD + 3-methoxy-4-hydroxyphenylglycolaldehyde  (cytoplasm)
   Genes: KLMA_40404

1413. 3-Methoxy-4-hydroxyphenylglycolaldehyde:NAD+ oxidoreductase (r_0794_3_fwd)
   H2O + NAD + 3-methoxy-4-hydroxyphenylglycolaldehyde -> H+ + NADH + 3-methoxy-4-hydroxymandelate  (cytoplasm)
   Genes: KLMA_40404

1414. 3-Methoxy-4-hydroxyphenylglycolaldehyde:NAD+ oxidoreductase (r_0794_4_rvs)
   H+ + NADH + 3-methoxy-4-hydroxymandelate -> H2O + NAD + 3-methoxy-4-hydroxyphenylglycolaldehyde  (cytoplasm)
   Genes: KLMA_10742

1415. 3-Methoxy-4-hydroxyphenylglycolaldehyde:NAD+ oxidoreductase (r_0794_4_fwd)
   H2O + NAD + 3-methoxy-4-hydroxyphenylglycolaldehyde -> H+ + NADH + 3-methoxy-4-hydroxymandelate  (cytoplasm)
   Genes: KLMA_10742

1416. 3-Methoxy-4-hydroxyphenylglycolaldehyde:NAD+ oxidoreductase (r_0794_5_rvs)
   H+ + NADH + 3-methoxy-4-hydroxymandelate -> H2O + NAD + 3-methoxy-4-hydroxyphenylglycolaldehyde  (cytoplasm)
   Genes: KLMA_20672

1417. 3-Methoxy-4-hydroxyphenylglycolaldehyde:NAD+ oxidoreductase (r_0794_5_fwd)
   H2O + NAD + 3-methoxy-4-hydroxyphenylglycolaldehyde -> H+ + NADH + 3-methoxy-4-hydroxymandelate  (cytoplasm)
   Genes: KLMA_20672

1418. 3-Methoxy-4-hydroxyphenylglycolaldehyde:NADP+ oxidoreductase (r_0796_1_rvs)
   H+ + NADPH + 3-methoxy-4-hydroxymandelate -> H2O + NADP(+) + 3-methoxy-4-hydroxyphenylglycolaldehyde  (cytoplasm)
   Genes: KLMA_20673

1419. 3-Methoxy-4-hydroxyphenylglycolaldehyde:NADP+ oxidoreductase (r_0796_2_fwd)
   H2O + NADP(+) + 3-methoxy-4-hydroxyphenylglycolaldehyde -> H+ + NADPH + 3-methoxy-4-hydroxymandelate  (cytoplasm)
   Genes: KLMA_50012

1420. 3-Methoxy-4-hydroxyphenylglycolaldehyde:NADP+ oxidoreductase (r_0796_2_rvs)
   H+ + NADPH + 3-methoxy-4-hydroxymandelate -> H2O + NADP(+) + 3-methoxy-4-hydroxyphenylglycolaldehyde  (cytoplasm)
   Genes: KLMA_50012

1421. 3-Methoxy-4-hydroxyphenylglycolaldehyde:NADP+ oxidoreductase (r_0796_3_fwd)
   H2O + NADP(+) + 3-methoxy-4-hydroxyphenylglycolaldehyde -> H+ + NADPH + 3-methoxy-4-hydroxymandelate  (cytoplasm)
   Genes: KLMA_40404

1422. 3-Methoxy-4-hydroxyphenylglycolaldehyde:NADP+ oxidoreductase (r_0796_3_rvs)
   H+ + NADPH + 3-methoxy-4-hydroxymandelate -> H2O + NADP(+) + 3-methoxy-4-hydroxyphenylglycolaldehyde  (cytoplasm)
   Genes: KLMA_40404

1423. 3-Methoxy-4-hydroxyphenylglycolaldehyde:NADP+ oxidoreductase (r_0796_4_fwd)
   H2O + NADP(+) + 3-methoxy-4-hydroxyphenylglycolaldehyde -> H+ + NADPH + 3-methoxy-4-hydroxymandelate  (cytoplasm)
   Genes: KLMA_10742

1424. 3-Methoxy-4-hydroxyphenylglycolaldehyde:NADP+ oxidoreductase (r_0796_4_rvs)
   H+ + NADPH + 3-methoxy-4-hydroxymandelate -> H2O + NADP(+) + 3-methoxy-4-hydroxyphenylglycolaldehyde  (cytoplasm)
   Genes: KLMA_10742

1425. 3-Methoxy-4-hydroxyphenylglycolaldehyde:NADP+ oxidoreductase (r_0796_5_fwd)
   H2O + NADP(+) + 3-methoxy-4-hydroxyphenylglycolaldehyde -> H+ + NADPH + 3-methoxy-4-hydroxymandelate  (cytoplasm)
   Genes: KLMA_20672

1426. 3-Methoxy-4-hydroxyphenylglycolaldehyde:NADP+ oxidoreductase (r_0796_5_rvs)
   H+ + NADPH + 3-methoxy-4-hydroxymandelate -> H2O + NADP(+) + 3-methoxy-4-hydroxyphenylglycolaldehyde  (cytoplasm)
   Genes: KLMA_20672

1427. Aldehyde:NADP+ oxidoreductase (r_0803_2_fwd)
   H2O + NADP(+) + phenylacetaldehyde -> 2 H+ + NADPH + phenylacetic acid  (cytoplasm)
   Genes: KLMA_50012

1428. Aldehyde:NADP+ oxidoreductase (r_0803_2_rvs)
   2 H+ + NADPH + phenylacetic acid -> H2O + NADP(+) + phenylacetaldehyde  (cytoplasm)
   Genes: KLMA_50012

1429. Aldehyde:NADP+ oxidoreductase (r_0803_3_fwd)
   H2O + NADP(+) + phenylacetaldehyde -> 2 H+ + NADPH + phenylacetic acid  (cytoplasm)
   Genes: KLMA_40404

1430. Aldehyde:NADP+ oxidoreductase (r_0803_3_rvs)
   2 H+ + NADPH + phenylacetic acid -> H2O + NADP(+) + phenylacetaldehyde  (cytoplasm)
   Genes: KLMA_40404

1431. Aldehyde:NADP+ oxidoreductase (r_0803_4_fwd)
   H2O + NADP(+) + phenylacetaldehyde -> 2 H+ + NADPH + phenylacetic acid  (cytoplasm)
   Genes: KLMA_10742

1432. Aldehyde:NADP+ oxidoreductase (r_0803_4_rvs)
   2 H+ + NADPH + phenylacetic acid -> H2O + NADP(+) + phenylacetaldehyde  (cytoplasm)
   Genes: KLMA_10742

1433. Aldehyde:NADP+ oxidoreductase (r_0803_5_fwd)
   H2O + NADP(+) + phenylacetaldehyde -> 2 H+ + NADPH + phenylacetic acid  (cytoplasm)
   Genes: KLMA_20672

1434. Aldehyde:NADP+ oxidoreductase (r_0803_5_rvs)
   2 H+ + NADPH + phenylacetic acid -> H2O + NADP(+) + phenylacetaldehyde  (cytoplasm)
   Genes: KLMA_20672

1435. Prephenate:NADP+ oxidoreductase(decarboxylating) (r_0822)
   NADP(+) + prephenate -> CO2 + NADPH + 3-(4-hydroxyphenyl)pyruvate  (cytoplasm)
   Genes: KLMA_10819

1436. L-tyrosine:2-oxoglutarate aminotransferase (r_1040_1_rvs)
   L-glutamate + 3-(4-hydroxyphenyl)pyruvate -> 2-oxoglutarate + L-tyrosine  (cytoplasm)
   Genes: KLMA_20153

1437. L-Phenylalanine:2-oxoglutarate aminotransferase (r_0800_2_fwd)
   2-oxoglutarate + L-phenylalanine -> L-glutamate + keto-phenylpyruvate  (cytoplasm)
   Genes: KLMA_40083

1438. L-Phenylalanine:2-oxoglutarate aminotransferase (r_0800_4_rvs)
   L-glutamate + keto-phenylpyruvate -> 2-oxoglutarate + L-phenylalanine  (cytoplasm)
   Genes: KLMA_50151

1439. L-Phenylalanine:2-oxoglutarate aminotransferase (r_0800_3_fwd)
   2-oxoglutarate + L-phenylalanine -> L-glutamate + keto-phenylpyruvate  (cytoplasm)
   Genes: KLMA_20259

1440. L-Tryptophan:phenylpyruvate aminotransferase (r_1188_fwd)
   L-tryptophan + keto-phenylpyruvate -> L-phenylalanine + indole-3-pyruvate  (cytoplasm)
   Genes: KLMA_60423

1441. L-Tryptophan:2-oxoglutarate aminotransferase (r_0810_2_rvs)
   L-glutamate + indole-3-pyruvate -> 2-oxoglutarate + L-tryptophan  (cytoplasm)
   Genes: KLMA_50151

1442. L-Phenylalanine:2-oxoglutarate aminotransferase (r_0800_4_fwd)
   2-oxoglutarate + L-phenylalanine -> L-glutamate + keto-phenylpyruvate  (cytoplasm)
   Genes: KLMA_50151

1443. L-Kynurenine:2-oxoglutarate aminotransferase (r_0808_rvs)
   L-glutamate + 4-(2-aminophenyl)-2,4-dioxobutanoate -> H+ + 2-oxoglutarate + L-kynurenine  (cytoplasm)
   Genes: KLMA_50067

1444. 3-Hydroxy-L-kynurenine:2-oxoglutarate aminotransferase (r_0805)
   2-oxoglutarate + 3-hydroxy-L-kynurenine -> L-glutamate + 4-(2-amino-3-hydroxyphenyl)-2,4-dioxobutanoate  (cytoplasm)
   Genes: KLMA_50067

1445. beta-alanine:2-oxoglutarate aminotransferase (r_0839_rvs)
   L-glutamate + 3-oxopropanoate -> H+ + 2-oxoglutarate + beta-alanine  (cytoplasm)
   Genes: KLMA_40198

1446. L-Kynurenine:2-oxoglutarate aminotransferase (r_0808_fwd)
   H+ + 2-oxoglutarate + L-kynurenine -> L-glutamate + 4-(2-aminophenyl)-2,4-dioxobutanoate  (cytoplasm)
   Genes: KLMA_50067

1447. Tetrahydrofolate:L-glutamate gamma-ligase (ADP-forming) (r_0989_1_fwd)
   ATP + THF + L-glutamate -> ADP + phosphate + 5,6,7,8-tetrahydrofolyl-L-glutamic acid  (cytoplasm)
   Genes: KLMA_30111

1448. Tetrahydrofolate:L-glutamate gamma-ligase (ADP-forming) (r_0989_1_rvs)
   ADP + phosphate + 5,6,7,8-tetrahydrofolyl-L-glutamic acid -> ATP + THF + L-glutamate  (cytoplasm)
   Genes: KLMA_30111

1449. Tetrahydrofolate:L-glutamate gamma-ligase (ADP-forming) (r_0989_2_fwd)
   ATP + THF + L-glutamate -> ADP + phosphate + 5,6,7,8-tetrahydrofolyl-L-glutamic acid  (cytoplasm)
   Genes: KLMA_20202

1450. Tetrahydrofolate:L-glutamate gamma-ligase (ADP-forming) (r_0989_2_rvs)
   ADP + phosphate + 5,6,7,8-tetrahydrofolyl-L-glutamic acid -> ATP + THF + L-glutamate  (cytoplasm)
   Genes: KLMA_20202

1451. 7,8-dihydropteroate:L-glutamate ligase (ADP-forming) (r_0991_1)
   ATP + L-glutamate + 7,8-dihydropteroate -> H+ + ADP + phosphate + dihydrofolic acid  (cytoplasm)
   Genes: KLMA_30111

1452. 5,6,7,8-tetrahydrofolate:NADP+ oxidoreductase (r_1006)
   3 H+ + NADPH + dihydrofolic acid -> NADP(+) + THF  (cytoplasm)
   Genes: KLMA_20779

1453. Shikimate:NADP+ 3-oxidoreductase (r_0827_fwd)
   NADP(+) + shikimate -> H+ + NADPH + 3-dehydroshikimate  (cytoplasm)
   Genes: KLMA_40161

1454. 3-Dehydroquinate hydro-lyase (r_0829_rvs)
   H2O + 3-dehydroshikimate -> 3-dehydroquinate  (cytoplasm)
   Genes: KLMA_40161

1455. Hydrogen selenide:NADP+ oxidoreductase (r_0848_fwd)
   3 H2O + 3 NADP(+) + hydrogen selenide -> 5 H+ + 3 NADPH + selenite  (cytoplasm)
   Genes: KLMA_10682

1456. Hydrogen selenide:NADP+ oxidoreductase (r_0848_rvs)
   5 H+ + 3 NADPH + selenite -> 3 H2O + 3 NADP(+) + hydrogen selenide  (cytoplasm)
   Genes: KLMA_10682

1457. methaneselenol:NADP+ oxidoreductase (r_0853_rvs)
   2 H2O + 2 NADP(+) + methaneselenol -> 2 H+ + 2 NADPH + methylselenic acid  (cytoplasm)
   Genes: KLMA_10682

1458. methaneselenol:NADP+ oxidoreductase (r_0853_fwd)
   2 H+ + 2 NADPH + methylselenic acid -> 2 H2O + 2 NADP(+) + methaneselenol  (cytoplasm)
   Genes: KLMA_10682

1459. Isocitrate:NADP+ oxidoreductase (decarboxylating) (r_0861_1)
   NADP(+) + isocitrate -> CO2 + NADPH + 2-oxoglutarate  (cytoplasm)
   Genes: KLMA_40470

1460. L-Tryptophan:2-oxoglutarate aminotransferase (r_0810_2_fwd)
   2-oxoglutarate + L-tryptophan -> L-glutamate + indole-3-pyruvate  (cytoplasm)
   Genes: KLMA_50151

1461. L-Tryptophan:phenylpyruvate aminotransferase (r_1188_rvs)
   L-phenylalanine + indole-3-pyruvate -> L-tryptophan + keto-phenylpyruvate  (cytoplasm)
   Genes: KLMA_60423

1462. L-Tryptophan -tRNA(Trp) ligase (AMP-forming) (r_0811_1)
   ATP + L-tryptophan + tRNA(Trp), cytoplasmic -> AMP + diphosphate + Trp-tRNA(Trp)  (cytoplasm)
   Genes: KLMA_10692

1463. r_KLMA_10018_peptide_translation
   719 ATP + 1438 H2O + 719 GTP + 27 Val-tRNA(Val) + 24 Ile-tRNA(Ile) + 34 Leu-tRNA(Leu) + 2 Trp-tRNA(Trp) + 5 Met-tRNA(Met) + 7 Cys-tRNA(Cys) + 10 His-tRNA(His) + 13 Tyr-tRNA(Tyr) + 20 Ala-tRNA(Ala) + 20 Asn-tRNA(Asn) + 10 Gln-tRNA(Gln) + 29 Gly-tRNA(Gly) + 30 Lys-tRNA(Lys) + 13 Phe-tRNA(Phe) + 15 Pro-tRNA(Pro) + 32 Ser-tRNA(Ser) + 20 Thr-tRNA(Thr) + 12 Asp-tRNA(Asp) + 12 s_0428 + 24 s_0748 -> 1438 H+ + 719 ADP + 1438 phosphate + 719 GDP + 27 tRNA(Val), cytoplasmic + 24 tRNA(Ile), cytoplasmic + 34 tRNA(Leu), cytoplasmic + 2 tRNA(Trp), cytoplasmic + 5 tRNA(Met), cytoplasmic + 7 tRNA(Cys), cytoplasmic + 10 tRNA(His), cytoplasmic + 13 tRNA(Tyr), cytoplasmic + 20 tRNA(Ala), cytoplasmic + 20 tRNA(Asn), cytoplasmic + 10 tRNA(Gln), cytoplasmic + 29 tRNA(Gly), cytoplasmic + 30 tRNA(Lys), cytoplasmic + 13 tRNA(Phe), cytoplasmic + 15 tRNA(Pro), cytoplasmic + 32 tRNA(Ser), cytoplasmic + 20 tRNA(Thr), cytoplasmic + 12 tRNA(Asp), cytoplasmic + KLMA 10018 peptide + 12 s_1583 + 24 s_1591  (cytoplasm)

1464. KLMA_10018 folding into c (KLMA_10018_folding_c)
   KLMA 10018 peptide -> KLMA 10018 folding  (cytoplasm)

1465. r_0609_1_fwd_complex_formation
   KLMA 10018 folding -> r 0609 1 fwd complex  (cytoplasm)

1466. r_0609_1_rvs_complex_formation
   KLMA 10018 folding -> r 0609 1 rvs complex  (cytoplasm)

1467. r_0677_1_fwd_complex_formation
   KLMA 10018 folding -> r 0677 1 fwd complex  (cytoplasm)

1468. r_0677_1_rvs_complex_formation
   KLMA 10018 folding -> r 0677 1 rvs complex  (cytoplasm)

1469. r_1129_1_complex_formation
   KLMA 10018 folding -> r 1129 1 complex  (cytoplasm)

1470. r_1130_1_complex_formation
   KLMA 10018 folding -> r 1130 1 complex  (cytoplasm)

1471. KLMA_10018 Misfolding (KLMA_10018_misfold_c)
   KLMA 10018 folding -> KLMA 10018 misfolding  (cytoplasm)

1472. KLMA_10018 Misfolding (KLMA_10018_degradation_misfolding_c)
   KLMA 10018 misfolding -> KLMA 10018 subunit  (cytoplasm)

1473. r_KLMA_10018_subunit_degradation
   465 ATP + 465 H2O + KLMA 10018 subunit -> 465 H+ + 465 ADP + 465 phosphate + 29 L-glycine + 32 L-serine + 24 L-glutamate + 10 L-glutamine + 12 L-aspartate + 20 L-alanine + 20 L-asparagine + 12 L-arginine + 20 L-threonine + 7 L-cysteine + 2 L-tryptophan + 5 L-methionine + 34 L-leucine + 27 L-valine + 24 L-isoleucine + 30 L-lysine + 15 L-proline + 10 L-histidine + 13 L-phenylalanine + 13 L-tyrosine  (cytoplasm)

1474. L-aspartate:L-glutamine amido-ligase (AMP-forming) (r_0596_2)
   ATP + H2O + L-glutamine + L-aspartate -> H+ + AMP + diphosphate + L-glutamate + L-asparagine  (cytoplasm)
   Genes: KLMA_20665

1475. 7,8-dihydropteroate:L-glutamate ligase (ADP-forming) (r_0991_2)
   ATP + L-glutamate + 7,8-dihydropteroate -> H+ + ADP + phosphate + dihydrofolic acid  (cytoplasm)
   Genes: KLMA_20202

1476. dihydrofolate:NAD+ oxidoreductase (r_1015_fwd)
   NAD + dihydrofolic acid -> H+ + NADH + folate  (cytoplasm)
   Genes: KLMA_20779

1477. 5,6,7,8-tetrahydrofolate:NAD+ oxidoreductase (r_1005)
   4 H+ + 2 NADH + folate -> 2 NAD + THF  (cytoplasm)
   Genes: KLMA_20779

1478. glycine synthase; (r_0169_3)
   NAD + L-glycine + THF -> CO2 + 2 H+ + NADH + ammonium + 5,10-methylenetetrahydrofolate  (cytoplasm)
   Genes: KLMA_60420

1479. 5,10-Methylenetetrahydrofolate:glycine hydroxymethyltransferase (r_0616_2_fwd)
   2 H+ + H2O + 5,10-methylenetetrahydrofolate + L-glycine -> THF + L-serine  (cytoplasm)
   Genes: KLMA_20305

1480. Palmitoyl-CoA:L-serine C-palmitoyltransferase (decarboxylating) (r_0393_2)
   palmitoyl-CoA + L-serine -> CO2 + CoA + 3-ketosphinganine  (cytoplasm)
   Genes: KLMA_10599

1481. L-serine ammonia-lyase (r_0609_1_fwd)
   L-serine -> pyruvate + ammonium  (cytoplasm)
   Genes: KLMA_10018

1482. L-serine ammonia-lyase (r_0609_1_rvs)
   pyruvate + ammonium -> L-serine  (cytoplasm)
   Genes: KLMA_10018

1483. L-serine ammonia-lyase (r_0609_2_fwd)
   L-serine -> pyruvate + ammonium  (cytoplasm)
   Genes: KLMA_50297

1484. L-serine ammonia-lyase (r_0609_2_rvs)
   pyruvate + ammonium -> L-serine  (cytoplasm)
   Genes: KLMA_50297

1485. L-serine ammonia-lyase (r_0609_3_fwd)
   L-serine -> pyruvate + ammonium  (cytoplasm)
   Genes: KLMA_20637

1486. L-serine ammonia-lyase (r_0609_3_rvs)
   pyruvate + ammonium -> L-serine  (cytoplasm)
   Genes: KLMA_20637

1487. 5,10-Methylenetetrahydrofolate:glycine hydroxymethyltransferase (r_0616_1_rvs)
   THF + L-serine -> 2 H+ + H2O + 5,10-methylenetetrahydrofolate + L-glycine  (cytoplasm)
   Genes: KLMA_50050

1488. 5,10-methylenetetrahydrofolate:NAD+ oxidoreductase (r_1010_fwd)
   NAD + 5,10-methylenetetrahydrofolate -> NADH + 5,10-methenyl-THF  (cytoplasm)
   Genes: KLMA_10419

1489. 5,10-methylenetetrahydrofolate:NAD+ oxidoreductase (r_1010_rvs)
   NADH + 5,10-methenyl-THF -> NAD + 5,10-methylenetetrahydrofolate  (cytoplasm)
   Genes: KLMA_10419

1490. 5,10-methylenetetrahydrofolate:NADP+ oxidoreductase (r_1011_1_fwd)
   NADP(+) + 5,10-methylenetetrahydrofolate -> NADPH + 5,10-methenyl-THF  (cytoplasm)
   Genes: KLMA_60087

1491. 5,10-methylenetetrahydrofolate:NADP+ oxidoreductase (r_1011_1_rvs)
   NADPH + 5,10-methenyl-THF -> NADP(+) + 5,10-methylenetetrahydrofolate  (cytoplasm)
   Genes: KLMA_60087

1492. 5,10-methylenetetrahydrofolate:NADP+ oxidoreductase (r_1011_2_fwd)
   NADP(+) + 5,10-methylenetetrahydrofolate -> NADPH + 5,10-methenyl-THF  (cytoplasm)
   Genes: KLMA_70359

1493. 5,10-methylenetetrahydrofolate:NADP+ oxidoreductase (r_1011_2_rvs)
   NADPH + 5,10-methenyl-THF -> NADP(+) + 5,10-methylenetetrahydrofolate  (cytoplasm)
   Genes: KLMA_70359

1494. 5-methyltetrahydrofolate:NAD+ oxidoreductase (r_1020_1_rvs)
   H+ + NADH + 5,10-methylenetetrahydrofolate -> NAD + 5-methyltetrahydrofolate  (cytoplasm)
   Genes: KLMA_60378

1495. 5-Methyltetrahydrofolate:L-homocysteine S-methyltransferase (r_0653)
   2 H+ + L-homocysteine + 5-methyltetrahydrofolate -> THF + L-methionine  (cytoplasm)
   Genes: KLMA_80348

1496. ATP:L-methionine S-adenosyltransferase (r_0644)
   ATP + H2O + L-methionine -> diphosphate + phosphate + S-adenosyl-L-methionine  (cytoplasm)
   Genes: KLMA_10079

1497. S-Adenosyl-L-methionine:zymosterol C-methyltransferase (r_0318)
   S-adenosyl-L-methionine + zymosterol -> H+ + fecosterol + S-adenosyl-L-homocysteine  (cytoplasm)
   Genes: KLMA_30671

1498. S-Adenosyl-L-homocysteine hydrolase (r_0646)
   H2O + S-adenosyl-L-homocysteine -> L-homocysteine + adenosine  (cytoplasm)
   Genes: KLMA_30687

1499. ATP:adenosine 5'-phosphotransferase (r_0449_1)
   ATP + adenosine -> H+ + ADP + AMP  (cytoplasm)
   Genes: KLMA_60427

1500. ATP:adenosine 5'-phosphotransferase (r_0449_2)
   ATP + adenosine -> H+ + ADP + AMP  (cytoplasm)
   Genes: KLMA_60464

1501. Adenosine aminohydrolase (r_0481_1)
   H+ + H2O + adenosine -> ammonium + inosine  (cytoplasm)
   Genes: KLMA_30705

1502. Adenosine aminohydrolase (r_0481_2)
   H+ + H2O + adenosine -> ammonium + inosine  (cytoplasm)
   Genes: KLMA_30405

1503. Adenosine:phosphate alpha-D-ribosyltransferase (r_0482_fwd)
   phosphate + adenosine -> alpha-D-ribose 1-phosphate + adenine  (cytoplasm)
   Genes: KLMA_70249

1504. Adenine aminohydrolase (r_0479)
   H+ + H2O + adenine -> ammonium + hypoxanthine  (cytoplasm)
   Genes: KLMA_10747

1505. Adenosine:phosphate alpha-D-ribosyltransferase (r_0482_rvs)
   alpha-D-ribose 1-phosphate + adenine -> phosphate + adenosine  (cytoplasm)
   Genes: KLMA_70249

1506. N-Ribosylnicotinamide:orthophosphate ribosyltransferase (r_0961_rvs)
   H+ + alpha-D-ribose 1-phosphate + nicotinamide -> phosphate + nicotinamide ribose  (cytoplasm)
   Genes: KLMA_70249

1507. N-ribosylnicotinamide ribohydrolase (r_0959)
   H2O + nicotinamide ribose -> H+ + D-ribose + nicotinamide  (cytoplasm)
   Genes: KLMA_10297

1508. ATP:D-ribose 5-phosphotransferase (r_0058_fwd)
   ATP + D-ribose -> H+ + ADP + D-ribose 5-phosphate  (cytoplasm)
   Genes: KLMA_10157

1509. ATP:D-ribose-5-phosphate diphosphotransferase (r_0057_4)
   ATP + D-ribose 5-phosphate -> H+ + AMP + PRPP  (cytoplasm)
   Genes: KLMA_10176

1510. Nicotinate D-ribonucleotide:diphosphate phosphoribosyltransferase (r_0960_fwd)
   H+ + PRPP + nicotinate -> diphosphate + nicotinic acid D-ribonucleotide  (cytoplasm)
   Genes: KLMA_20811

1511. Nicotinate D-ribonucleotide:diphosphate phosphoribosyltransferase (r_0960_rvs)
   diphosphate + nicotinic acid D-ribonucleotide -> H+ + PRPP + nicotinate  (cytoplasm)
   Genes: KLMA_20811

1512. Nicotinate D-ribonucleoside:orthophosphate ribosyltransferase (r_0962_fwd)
   H+ + alpha-D-ribose 1-phosphate + nicotinate -> phosphate + nicotinate D-ribonucleoside  (cytoplasm)
   Genes: KLMA_70249

1513. Nicotinate D-ribonucleoside:orthophosphate ribosyltransferase (r_0962_rvs)
   phosphate + nicotinate D-ribonucleoside -> H+ + alpha-D-ribose 1-phosphate + nicotinate  (cytoplasm)
   Genes: KLMA_70249

1514. ATP[c]+nicotinate D-ribonucleoside[c]=>ADP[c]+nicotinic acid D-ribonucleotide[c] (r_0968)
   ATP + nicotinate D-ribonucleoside -> H+ + ADP + nicotinic acid D-ribonucleotide  (cytoplasm)
   Genes: KLMA_60261

1515. ATP:nicotinamide-nucleotide adenylyltransferase (r_0966)
   4 H+ + ATP + nicotinic acid D-ribonucleotide -> diphosphate + deamido-NAD(+)  (cytoplasm)
   Genes: KLMA_40046

1516. deamido-NAD+:ammonia ligase (AMP-forming) (r_0956)
   ATP + ammonium + deamido-NAD(+) -> 4 H+ + AMP + diphosphate + NAD  (cytoplasm)
   Genes: KLMA_50347

1517. Deamido-NAD+:L-glutamine amido-ligase (AMP-forming) (r_0957)
   ATP + H2O + L-glutamine + deamido-NAD(+) -> 4 H+ + AMP + diphosphate + NAD + L-glutamate  (cytoplasm)
   Genes: KLMA_50347

1518. ATP[c]+L-glutamate[c]+THF[c]<=>ADP[c]+phosphate[c]+tetrahydrofolyl-[Glu](n)[c] (r_1001_1_fwd)
   ATP + THF + L-glutamate -> ADP + phosphate + tetrahydrofolyl-[Glu](n)  (cytoplasm)
   Genes: KLMA_30111

1519. ATP[c]+L-glutamate[c]+THF[c]<=>ADP[c]+phosphate[c]+tetrahydrofolyl-[Glu](n)[c] (r_1001_1_rvs)
   ADP + phosphate + tetrahydrofolyl-[Glu](n) -> ATP + THF + L-glutamate  (cytoplasm)
   Genes: KLMA_30111

1520. ATP[c]+L-glutamate[c]+THF[c]<=>ADP[c]+phosphate[c]+tetrahydrofolyl-[Glu](n)[c] (r_1001_2_fwd)
   ATP + THF + L-glutamate -> ADP + phosphate + tetrahydrofolyl-[Glu](n)  (cytoplasm)
   Genes: KLMA_20202

1521. ATP[c]+L-glutamate[c]+THF[c]<=>ADP[c]+phosphate[c]+tetrahydrofolyl-[Glu](n)[c] (r_1001_2_rvs)
   ADP + phosphate + tetrahydrofolyl-[Glu](n) -> ATP + THF + L-glutamate  (cytoplasm)
   Genes: KLMA_20202

1522. L-tyrosine:2-oxoglutarate aminotransferase (r_1040_2_rvs)
   L-glutamate + 3-(4-hydroxyphenyl)pyruvate -> 2-oxoglutarate + L-tyrosine  (cytoplasm)
   Genes: KLMA_40083

1523. beta-alanine:2-oxoglutarate aminotransferase (r_0839_fwd)
   H+ + 2-oxoglutarate + beta-alanine -> L-glutamate + 3-oxopropanoate  (cytoplasm)
   Genes: KLMA_40198

1524. L-tyrosine:2-oxoglutarate aminotransferase (r_1040_3_rvs)
   L-glutamate + 3-(4-hydroxyphenyl)pyruvate -> 2-oxoglutarate + L-tyrosine  (cytoplasm)
   Genes: KLMA_20259

1525. Taurine, 2-oxoglutarate:O2 oxidoreductase (sulphite-forming) (r_0846)
   2-oxoglutarate + oxygen + taurine -> CO2 + succinate + sulphite + aminoacetaldehyde  (cytoplasm)
   Genes: KLMA_60176

1526. hydrogen-sulfide:NADP+ oxidoreductase (r_0173)
   3 H+ + 3 NADPH + sulphite -> 3 H2O + 3 NADP(+) + hydrogen sulfide  (cytoplasm)
   Genes: KLMA_50471 and KLMA_40494

1527. O3-acetyl-L-serine:hydrogen-sulfide 2-amino-2-carboxyethyltransferase; (r_0652_1)
   hydrogen sulfide + O-acetyl-L-serine -> acetate + L-cysteine  (cytoplasm)
   Genes: KLMA_40047

1528. O3-acetyl-L-serine:hydrogen-sulfide 2-amino-2-carboxyethyltransferase; (r_0652_2)
   hydrogen sulfide + O-acetyl-L-serine -> acetate + L-cysteine  (cytoplasm)
   Genes: KLMA_10677

1529. O3-acetyl-L-serine:hydrogen-sulfide 2-amino-2-carboxyethyltransferase; (r_0652_3)
   hydrogen sulfide + O-acetyl-L-serine -> acetate + L-cysteine  (cytoplasm)
   Genes: KLMA_50076

1530. O-acetyl-L-homoserine:hydrogen sulfide S-(3-amino-3-carboxypropyl)transferase; (r_0655)
   hydrogen sulfide + O-acetyl-L-homoserine -> acetate + L-homocysteine  (cytoplasm)
   Genes: KLMA_10677

1531. S-Adenosyl-L-methionine:L-homocysteine S-methyltransferase (r_0648)
   L-homocysteine + S-adenosyl-L-methionine -> H+ + S-adenosyl-L-homocysteine + L-methionine  (cytoplasm)
   Genes: KLMA_80050

1532. L-methionine:oxidized-thioredoxin S-oxidoreductase (r_0660_fwd)
   H2O + TRX1 disulphide + L-methionine -> TRX1 + L-methionine S-oxide  (cytoplasm)
   Genes: KLMA_40301

1533. adenosine 3',5'-bisphosphate,sulphite:oxidized-thioredoxin oxidoreductase (3'-phosphoadenosine-5'-phosphosulfate -forming) (r_0174_fwd)
   3-phospho-5-adenylyl sulfate + TRX1 -> H+ + sulphite + adenosine 3',5'-bismonophosphate + TRX1 disulphide  (cytoplasm)
   Genes: KLMA_70271

1534. adenosine 3',5'-bisphosphate,sulphite:oxidized-thioredoxin oxidoreductase (3'-phosphoadenosine-5'-phosphosulfate -forming) (r_0174_rvs)
   H+ + sulphite + adenosine 3',5'-bismonophosphate + TRX1 disulphide -> 3-phospho-5-adenylyl sulfate + TRX1  (cytoplasm)
   Genes: KLMA_70271

1535. 3'-Phospho-5'-adenylyl sulfate 3'-phosphohydrolase (r_0172)
   H2O + 3-phospho-5-adenylyl sulfate -> phosphate + 5-adenylyl sulfate  (cytoplasm)
   Genes: KLMA_60279

1536. ATP:adenylylsulfate 3'-phosphotransferase (r_0461)
   ATP + 5-adenylyl sulfate -> H+ + ADP + 3-phospho-5-adenylyl sulfate  (cytoplasm)
   Genes: KLMA_30070

1537. 3'-phosphoadenylyl-sulfate sulfohydrolase; (r_0460)
   H2O + 3-phospho-5-adenylyl sulfate -> 2 H+ + adenosine 3',5'-bismonophosphate + sulphate  (cytoplasm)
   Genes: KLMA_10559

1538. Adenosine 3',5'-bisphosphate 3'-phosphohydrolase (r_1142)
   H2O + adenosine 3',5'-bismonophosphate -> AMP + phosphate  (cytoplasm)
   Genes: KLMA_60279

1539. Estrone 3-sulfate sulfohydrolase (r_0335_1_rvs)
   H+ + estrone + sulphate -> H2O + estrone 3-sulfate  (cytoplasm)
   Genes: KLMA_60006

1540. Estrone 3-sulfate sulfohydrolase (r_0335_1_fwd)
   H2O + estrone 3-sulfate -> H+ + estrone + sulphate  (cytoplasm)
   Genes: KLMA_60006

1541. Estrone 3-sulfate sulfohydrolase (r_0335_2_rvs)
   H+ + estrone + sulphate -> H2O + estrone 3-sulfate  (cytoplasm)
   Genes: KLMA_80180

1542. Estrone 3-sulfate sulfohydrolase (r_0335_2_fwd)
   H2O + estrone 3-sulfate -> H+ + estrone + sulphate  (cytoplasm)
   Genes: KLMA_80180

1543. ATP:sulfate adenylyltransferase (r_0462)
   H+ + ATP + sulphate -> diphosphate + 5-adenylyl sulfate  (cytoplasm)
   Genes: KLMA_80061

1544. APS:ATP adenylyltransferase (r_0483)
   ATP + 5-adenylyl sulfate -> sulphate + P(1),P(4)-bis(5-adenosyl) tetraphosphate  (cytoplasm)
   Genes: KLMA_10035

1545. 2'-Deoxyadenosine 5'-triphosphate:oxydized-thioredoxin 2'-oxidoreductase (r_0489)
   ATP + TRX1 -> H2O + TRX1 disulphide + dATP  (cytoplasm)
   Genes: KLMA_60077

1546. dATP:cytidine 5'-phosphotransferase (r_0547_1)
   dATP + cytidine -> H+ + CMP + dADP  (cytoplasm)
   Genes: KLMA_50229

1547. ATP:dAMP phosphotransferase (r_0480_1_rvs)
   ADP + dADP -> ATP + dAMP  (cytoplasm)
   Genes: KLMA_20165

1548. ATP:dAMP phosphotransferase (r_0480_1_fwd)
   ATP + dAMP -> ADP + dADP  (cytoplasm)
   Genes: KLMA_20165

1549. ATP:dAMP phosphotransferase (r_0480_2_rvs)
   ADP + dADP -> ATP + dAMP  (cytoplasm)
   Genes: KLMA_30292

1550. ATP:dAMP phosphotransferase (r_0480_2_fwd)
   ATP + dAMP -> ADP + dADP  (cytoplasm)
   Genes: KLMA_30292

1551. ATP:dAMP phosphotransferase (r_0480_3_rvs)
   ADP + dADP -> ATP + dAMP  (cytoplasm)
   Genes: KLMA_50317

1552. ATP:dAMP phosphotransferase (r_0480_3_fwd)
   ATP + dAMP -> ADP + dADP  (cytoplasm)
   Genes: KLMA_50317

1553. 2'-Deoxyadenosine 5'-monophosphate phosphohydrolase (r_0491_1)
   H2O + dAMP -> phosphate + 2'-deoxyadenosine  (cytoplasm)
   Genes: KLMA_30643

1554. Deoxyadenosine aminohydrolase (r_0498_1)
   H+ + H2O + 2'-deoxyadenosine -> ammonium + 2'-deoxyinosine  (cytoplasm)
   Genes: KLMA_30705

1555. Deoxyinosine:orthophosphate ribosyltransferase (r_0502)
   phosphate + 2'-deoxyinosine -> hypoxanthine + 2-deoxy-D-ribose 1-phosphate  (cytoplasm)
   Genes: KLMA_70249

1556. Deoxyadenosine aminohydrolase (r_0498_2)
   H+ + H2O + 2'-deoxyadenosine -> ammonium + 2'-deoxyinosine  (cytoplasm)
   Genes: KLMA_30405

1557. Deoxyadenosine:orthophosphate ribosyltransferase (r_0499)
   phosphate + 2'-deoxyadenosine -> adenine + 2-deoxy-D-ribose 1-phosphate  (cytoplasm)
   Genes: KLMA_70249

1558. 2'-Deoxyadenosine 5'-monophosphate phosphohydrolase (r_0491_2)
   H2O + dAMP -> phosphate + 2'-deoxyadenosine  (cytoplasm)
   Genes: KLMA_30679

1559. DNA pseudoreaction (r_1911)
   0.90955 dAMP + 0.6206 dGMP + 0.90955 dTMP + 0.6206 dCMP -> DNA  (cytoplasm)

1560. dATP:cytidine 5'-phosphotransferase (r_0547_2)
   dATP + cytidine -> H+ + CMP + dADP  (cytoplasm)
   Genes: KLMA_60464

1561. dATP:uridine 5'-phosphotransferase (r_0548_1)
   dATP + uridine -> H+ + dADP + UMP  (cytoplasm)
   Genes: KLMA_50229

1562. dATP:uridine 5'-phosphotransferase (r_0548_2)
   dATP + uridine -> H+ + dADP + UMP  (cytoplasm)
   Genes: KLMA_60464

1563. NADPH:oxidized-thioredoxin oxidoreductase (r_0559_1)
   H+ + NADPH + TRX1 disulphide -> NADP(+) + TRX1  (cytoplasm)
   Genes: KLMA_10682 and KLMA_60077

1564. Isocitrate:NADP+ oxidoreductase (decarboxylating) (r_0861_2)
   NADP(+) + isocitrate -> CO2 + NADPH + 2-oxoglutarate  (cytoplasm)
   Genes: KLMA_30149

1565. L-tyrosine:2-oxoglutarate aminotransferase (r_1040_1_fwd)
   2-oxoglutarate + L-tyrosine -> L-glutamate + 3-(4-hydroxyphenyl)pyruvate  (cytoplasm)
   Genes: KLMA_20153

1566. L-tyrosine:2-oxoglutarate aminotransferase (r_1040_4_rvs)
   L-glutamate + 3-(4-hydroxyphenyl)pyruvate -> 2-oxoglutarate + L-tyrosine  (cytoplasm)
   Genes: KLMA_50151

1567. L-tyrosine:2-oxoglutarate aminotransferase (r_1040_2_fwd)
   2-oxoglutarate + L-tyrosine -> L-glutamate + 3-(4-hydroxyphenyl)pyruvate  (cytoplasm)
   Genes: KLMA_40083

1568. Glu_synthesis (GluRxns)
   ATP + L-glutamate + s_1591 -> H+ + AMP + diphosphate + s_0748  (cytoplasm)

1569. r_KLMA_10024_peptide_translation
   167 ATP + 334 H2O + 167 GTP + 10 Val-tRNA(Val) + 6 Ile-tRNA(Ile) + 6 Leu-tRNA(Leu) + 2 Trp-tRNA(Trp) + 2 Met-tRNA(Met) + Tyr-tRNA(Tyr) + 8 Ala-tRNA(Ala) + 4 Asn-tRNA(Asn) + 2 Gln-tRNA(Gln) + 10 Gly-tRNA(Gly) + 4 Lys-tRNA(Lys) + 5 Phe-tRNA(Phe) + 2 Pro-tRNA(Pro) + 5 Ser-tRNA(Ser) + 5 Thr-tRNA(Thr) + 3 Asp-tRNA(Asp) + 6 s_0428 + 2 s_0748 -> 334 H+ + 167 ADP + 334 phosphate + 167 GDP + 10 tRNA(Val), cytoplasmic + 6 tRNA(Ile), cytoplasmic + 6 tRNA(Leu), cytoplasmic + 2 tRNA(Trp), cytoplasmic + 2 tRNA(Met), cytoplasmic + tRNA(Tyr), cytoplasmic + 8 tRNA(Ala), cytoplasmic + 4 tRNA(Asn), cytoplasmic + 2 tRNA(Gln), cytoplasmic + 10 tRNA(Gly), cytoplasmic + 4 tRNA(Lys), cytoplasmic + 5 tRNA(Phe), cytoplasmic + 2 tRNA(Pro), cytoplasmic + 5 tRNA(Ser), cytoplasmic + 5 tRNA(Thr), cytoplasmic + 3 tRNA(Asp), cytoplasmic + KLMA 10024 peptide + 6 s_1583 + 2 s_1591  (cytoplasm)

1570. KLMA_10024 signal peptide recognition (KLMA_10024_co_translation_TC_sec_SRPC_complex)
   KLMA 10024 peptide -> KLMA 10024 translocate 1  (cytoplasm)

1571. KLMA_10024 signal peptide recognition (KLMA_10024_co_translation_TC_sec_SRC_complex)
   KLMA 10024 translocate 1 -> KLMA 10024 translocate 2  (cytoplasm)

1572. Biding of KLMA_10024-SRPC-SRC to the translocator SEC61C SRCPC and SRC dissociation (KLMA_10024_co_translation_TC_sec_SEC61C_complex)
   2 H2O + 2 GTP + KLMA 10024 translocate 2 -> H+ + 2 phosphate + 2 GDP + KLMA 10024 translocate 3  (cytoplasm)

1573. Biding of KLMA_10024-SRPC-SRC to the translocator SEC61C alternative SRCPC and SRC dissociation (KLMA_10024_co_translation_TC_sec_SSH1C_complex)
   2 H2O + 2 GTP + KLMA 10024 translocate 2 -> H+ + 2 phosphate + 2 GDP + KLMA 10024 translocate 3  (cytoplasm)

1574. L-Aspartate:tRNA(Asp) ligase (AMP-forming) (r_1113_2)
   ATP + L-aspartate + tRNA(Asp), cytoplasmic -> AMP + diphosphate + Asp-tRNA(Asp)  (cytoplasm)
   Genes: KLMA_10807

1575. r_KLMA_10032_peptide_translation
   851 ATP + 1702 H2O + 851 GTP + 32 Val-tRNA(Val) + 23 Ile-tRNA(Ile) + 47 Leu-tRNA(Leu) + Trp-tRNA(Trp) + 3 Met-tRNA(Met) + 4 Cys-tRNA(Cys) + 14 His-tRNA(His) + 16 Tyr-tRNA(Tyr) + 13 Ala-tRNA(Ala) + 29 Asn-tRNA(Asn) + 15 Gln-tRNA(Gln) + 24 Gly-tRNA(Gly) + 25 Lys-tRNA(Lys) + 31 Phe-tRNA(Phe) + 19 Pro-tRNA(Pro) + 40 Ser-tRNA(Ser) + 20 Thr-tRNA(Thr) + 31 Asp-tRNA(Asp) + 16 s_0428 + 22 s_0748 -> 1702 H+ + 851 ADP + 1702 phosphate + 851 GDP + 32 tRNA(Val), cytoplasmic + 23 tRNA(Ile), cytoplasmic + 47 tRNA(Leu), cytoplasmic + tRNA(Trp), cytoplasmic + 3 tRNA(Met), cytoplasmic + 4 tRNA(Cys), cytoplasmic + 14 tRNA(His), cytoplasmic + 16 tRNA(Tyr), cytoplasmic + 13 tRNA(Ala), cytoplasmic + 29 tRNA(Asn), cytoplasmic + 15 tRNA(Gln), cytoplasmic + 24 tRNA(Gly), cytoplasmic + 25 tRNA(Lys), cytoplasmic + 31 tRNA(Phe), cytoplasmic + 19 tRNA(Pro), cytoplasmic + 40 tRNA(Ser), cytoplasmic + 20 tRNA(Thr), cytoplasmic + 31 tRNA(Asp), cytoplasmic + KLMA 10032 peptide + 16 s_1583 + 22 s_1591  (cytoplasm)

1576. KLMA_10032 signal peptide recognition (KLMA_10032_co_translation_TC_sec_SRPC_complex)
   KLMA 10032 peptide -> KLMA 10032 translocate 1  (cytoplasm)

1577. KLMA_10032 signal peptide recognition (KLMA_10032_co_translation_TC_sec_SRC_complex)
   KLMA 10032 translocate 1 -> KLMA 10032 translocate 2  (cytoplasm)

1578. Biding of KLMA_10032-SRPC-SRC to the translocator SEC61C SRCPC and SRC dissociation (KLMA_10032_co_translation_TC_sec_SEC61C_complex)
   2 H2O + 2 GTP + KLMA 10032 translocate 2 -> H+ + 2 phosphate + 2 GDP + KLMA 10032 translocate 3  (cytoplasm)

1579. Biding of KLMA_10032-SRPC-SRC to the translocator SEC61C alternative SRCPC and SRC dissociation (KLMA_10032_co_translation_TC_sec_SSH1C_complex)
   2 H2O + 2 GTP + KLMA 10032 translocate 2 -> H+ + 2 phosphate + 2 GDP + KLMA 10032 translocate 3  (cytoplasm)

1580. L-Glutamine:tRNA(Gln) ligase (AMP-forming) (r_1104)
   ATP + L-glutamine + tRNA(Gln), cytoplasmic -> H+ + AMP + diphosphate + Gln-tRNA(Gln)  (cytoplasm)
   Genes: KLMA_40191

1581. r_KLMA_10035_peptide_translation
   657 ATP + 1314 H2O + 657 GTP + 21 Val-tRNA(Val) + 9 Ile-tRNA(Ile) + 40 Leu-tRNA(Leu) + 4 Trp-tRNA(Trp) + 6 Met-tRNA(Met) + 5 Cys-tRNA(Cys) + 9 His-tRNA(His) + 14 Tyr-tRNA(Tyr) + 18 Ala-tRNA(Ala) + 11 Asn-tRNA(Asn) + 11 Gln-tRNA(Gln) + 11 Gly-tRNA(Gly) + 28 Lys-tRNA(Lys) + 12 Phe-tRNA(Phe) + 28 Pro-tRNA(Pro) + 24 Ser-tRNA(Ser) + 20 Thr-tRNA(Thr) + 22 Asp-tRNA(Asp) + 8 s_0428 + 27 s_0748 -> 1314 H+ + 657 ADP + 1314 phosphate + 657 GDP + 21 tRNA(Val), cytoplasmic + 9 tRNA(Ile), cytoplasmic + 40 tRNA(Leu), cytoplasmic + 4 tRNA(Trp), cytoplasmic + 6 tRNA(Met), cytoplasmic + 5 tRNA(Cys), cytoplasmic + 9 tRNA(His), cytoplasmic + 14 tRNA(Tyr), cytoplasmic + 18 tRNA(Ala), cytoplasmic + 11 tRNA(Asn), cytoplasmic + 11 tRNA(Gln), cytoplasmic + 11 tRNA(Gly), cytoplasmic + 28 tRNA(Lys), cytoplasmic + 12 tRNA(Phe), cytoplasmic + 28 tRNA(Pro), cytoplasmic + 24 tRNA(Ser), cytoplasmic + 20 tRNA(Thr), cytoplasmic + 22 tRNA(Asp), cytoplasmic + KLMA 10035 peptide + 8 s_1583 + 27 s_1591  (cytoplasm)

1582. KLMA_10035 folding into c (KLMA_10035_folding_c)
   KLMA 10035 peptide -> KLMA 10035 folding  (cytoplasm)

1583. r_0445_complex_formation
   KLMA 10035 folding -> r 0445 complex  (cytoplasm)

1584. r_0483_complex_formation
   KLMA 10035 folding -> r 0483 complex  (cytoplasm)

1585. KLMA_10035 Misfolding (KLMA_10035_misfold_c)
   KLMA 10035 folding -> KLMA 10035 misfolding  (cytoplasm)

1586. KLMA_10035 Misfolding (KLMA_10035_degradation_misfolding_c)
   KLMA 10035 misfolding -> KLMA 10035 subunit  (cytoplasm)

1587. r_KLMA_10035_subunit_degradation
   425 ATP + 425 H2O + KLMA 10035 subunit -> 425 H+ + 425 ADP + 425 phosphate + 11 L-glycine + 24 L-serine + 27 L-glutamate + 11 L-glutamine + 22 L-aspartate + 18 L-alanine + 11 L-asparagine + 8 L-arginine + 20 L-threonine + 5 L-cysteine + 4 L-tryptophan + 6 L-methionine + 40 L-leucine + 21 L-valine + 9 L-isoleucine + 28 L-lysine + 28 L-proline + 9 L-histidine + 12 L-phenylalanine + 14 L-tyrosine  (cytoplasm)

1588. ATP:L-aspartate 4-phosphotransferase (r_0612)
   ATP + L-aspartate -> H+ + ADP + 4-phospho-L-aspartate  (cytoplasm)
   Genes: KLMA_40342

1589. L-Aspartate-4-semialdehyde:NADP+ oxidoreductase (phosphorylating) (r_0634)
   2 H+ + NADPH + 4-phospho-L-aspartate -> NADP(+) + phosphate + L-aspartate 4-semialdehyde  (cytoplasm)
   Genes: KLMA_50503

1590. L-homoserine:NADP+ oxidoreductase (r_0630_rvs)
   H+ + NADPH + L-aspartate 4-semialdehyde -> NADP(+) + L-homoserine  (cytoplasm)
   Genes: KLMA_40491

1591. L-Homoserine:NAD+ oxidoreductase (r_0628_fwd)
   NAD + L-homoserine -> H+ + NADH + L-aspartate 4-semialdehyde  (cytoplasm)
   Genes: KLMA_40491

1592. Acetyl-CoA:L-homoserine O-acetyltransferase (r_0658_1)
   acetyl-CoA + L-homoserine -> CoA + O-acetyl-L-homoserine  (cytoplasm)
   Genes: KLMA_10090

1593. O-acetyl-L-homoserine:methanethiol 3-amino-3-carboxypropyltransferase; (r_1197)
   O-acetyl-L-homoserine + methanethiol -> H+ + acetate + L-methionine  (cytoplasm)
   Genes: KLMA_10677

1594. L-Methionine:tRNAMet ligase (AMP-forming) (r_1107_1)
   ATP + L-methionine + tRNA(Met), cytoplasmic -> AMP + diphosphate + Met-tRNA(Met)  (cytoplasm)
   Genes: KLMA_10483

1595. 10-Formyltetrahydrofolate:L-methionyl-tRNA N-formyltransferase (r_1002)
   10-formyl-THF + Met-tRNA(Met) -> H+ + THF + fMet-tRNA(fMet)  (cytoplasm)
   Genes: KLMA_20043

1596. 5,10-Methylenetetrahydrofolate:glycine hydroxymethyltransferase (r_0616_2_rvs)
   THF + L-serine -> 2 H+ + H2O + 5,10-methylenetetrahydrofolate + L-glycine  (cytoplasm)
   Genes: KLMA_20305

1597. 5-methyltetrahydrofolate:NAD+ oxidoreductase (r_1020_2_rvs)
   H+ + NADH + 5,10-methylenetetrahydrofolate -> NAD + 5-methyltetrahydrofolate  (cytoplasm)
   Genes: KLMA_20276

1598. 5-methyltetrahydrofolate:NAD+ oxidoreductase (r_1020_1_fwd)
   NAD + 5-methyltetrahydrofolate -> H+ + NADH + 5,10-methylenetetrahydrofolate  (cytoplasm)
   Genes: KLMA_60378

1599. 5-methyltetrahydrofolate:NAD+ oxidoreductase (r_1020_2_fwd)
   NAD + 5-methyltetrahydrofolate -> H+ + NADH + 5,10-methylenetetrahydrofolate  (cytoplasm)
   Genes: KLMA_20276

1600. glycine:oxygen oxidoreductase (deaminating); (r_0610_1)
   H2O + oxygen + L-glycine -> hydrogen peroxide + ammonium + glyoxylate  (cytoplasm)
   Genes: KLMA_10437

1601. glycine:oxygen oxidoreductase (deaminating); (r_0610_2)
   H2O + oxygen + L-glycine -> hydrogen peroxide + ammonium + glyoxylate  (cytoplasm)
   Genes: KLMA_20774

1602. glycine:oxygen oxidoreductase (deaminating); (r_0610_3)
   H2O + oxygen + L-glycine -> hydrogen peroxide + ammonium + glyoxylate  (cytoplasm)
   Genes: KLMA_30640

1603. L-threonine acetaldehyde-lyase (glycine-forming) (r_0614_1_rvs)
   acetaldehyde + L-glycine -> L-threonine  (cytoplasm)
   Genes: KLMA_10781

1604. L-threonine acetaldehyde-lyase (glycine-forming) (r_0614_2_fwd)
   L-threonine -> acetaldehyde + L-glycine  (cytoplasm)
   Genes: KLMA_30275

1605. Ethanol:NADP+ oxidoreductase (r_0011_4)
   H+ + acetaldehyde + NADPH -> NADP(+) + ethanol  (cytoplasm)
   Genes: KLMA_20158